Toluene degradation in Chlamydophila pneumoniae AR39
Subsystem of Path2Models BMID000000142043, a genome-scale metabolic model of Chlamydophila pneumoniae AR39. It holds 1 reaction and 1 gene.
The model assigns no subsystems; reactions are grouped by the KEGG pathway of their KEGG reaction, so a group may be only a fragment of its pathway. Arrows are two-way because the pipeline did not curate directions.

- H2O + 3-phenylphenol + NADP(+) <-> H(+) + dioxygen + NADPH + toluene in the intracellular. Toluene,NADPH:oxogen oxidoreductase (3-hydroxylating) (EC 1.14.13.-), encoded by CP1087.